Path2Models BMID000000142004: Peptidoglycan biosynthesis
Organism: Mycobacterium leprae (strain TN)
15 reactions and 11 genes.
The model assigns no subsystems; reactions are grouped by the KEGG pathway of their KEGG reaction, so a group may be only a fragment of its pathway. Arrows are two-way because the pipeline did not curate directions.

- H(+) + UDP-N-acetylmuramoyl-L-alanyl-D-glutamyl-6-carboxy-L-lysyl-D-alanyl-D-alanine + ADP + phosphate ⇌ UDP-N-acetylmuramoyl-L-alanyl-D-gamma-glutamyl-meso-2,6-diaminoheptanedioate(4-) + ATP + D-alanyl-D-alanine in the intracellular. UDP-N-acetylmuramoyl-L-alanyl-D-glutamyl-meso-2,6-diaminoheptanedioate:D-alanyl-D-alanine ligase(ADP-forming) (EC 6.3.2.10, 6.3.2.15), encoded by ML0910. KEGG R04617.
- H(+) + D-alanyl-D-alanine + ADP + phosphate ⇌ 2 D-alanine zwitterion + ATP in the intracellular. D-alanine:D-alanine ligase (ADP-forming) (EC 6.3.2.4), encoded by ML1678. KEGG R01150.
- H(+) + ADP + UDP-N-acetyl-alpha-D-muramoyl-L-alanyl-gamma-D-glutamyl-L-lysyl-D-alanyl-D-alanine + phosphate ⇌ ATP + D-alanyl-D-alanine + UDP-N-acetylmuramoyl-L-alanyl-D-gamma-glutamyl-L-lysine(3-) in the intracellular. UDP-N-acetylmuramoyl-L-alanyl-D-glutamyl-L-lysine:alanyl-D-alanine ligase (ADP-forming) (EC 6.3.2.10), encoded by ML0910. KEGG R04573.
- H(+) + UDP-N-acetylmuramoyl-L-alanyl-D-gamma-glutamyl-meso-2,6-diaminoheptanedioate(4-) + ADP + phosphate ⇌ ATP + meso-2,6-diaminopimelic acid dizwitterion + UDP-N-acetylmuramoyl-L-alanyl-D-glutamate(4-) in the intracellular. UDP-N-acetylmuramoyl-L-alanyl-D-glutamate:(L)-meso-2,6-diaminoheptanedioate gamma-ligase (ADP-forming) (EC 6.3.2.13), encoded by ML0909. KEGG R02788.
- H(+) + ADP + phosphate + UDP-N-acetylmuramoyl-L-alanyl-D-glutamate(4-) ⇌ UDP-N-acetylmuramoyl-L-alaninate(3-) + ATP + D-glutamate in the intracellular. UDP-N-acetylmuramoyl-L-alanine:D-glutamate ligase(ADP-forming) (EC 6.3.2.9), encoded by ML0912. KEGG R02783.
- H(+) + UDP-N-acetylmuramoyl-L-alaninate(3-) + ADP + phosphate ⇌ ATP + L-alanine zwitterion + UDP-N-acetyl-alpha-D-muramate in the intracellular. UDP-N-acetylmuramate:L-alanine ligase (ADP-forming) (EC 6.3.2.8), encoded by ML0915. KEGG R03193.
- H(+) + NADH(2-) + UDP-N-acetyl-3-O-(1-carboxylatovinyl)-alpha-D-glucosamine ⇌ UDP-N-acetyl-alpha-D-muramate + NAD(+) in the intracellular. UDP-N-acetylmuramate:NADP+ oxidoreductase (EC 1.1.1.158), encoded by ML2447. KEGG R03191.
- H(+) + UDP-N-acetyl-3-O-(1-carboxylatovinyl)-alpha-D-glucosamine + NADPH ⇌ NADP(+) + UDP-N-acetyl-alpha-D-muramate in the intracellular. UDP-N-acetylmuramate:NADP+ oxidoreductase (EC 1.1.1.158), encoded by ML2447. KEGG R03192.
- H2O + Undecaprenyl diphosphate ⇌ H(+) + ditrans,octacis-undecaprenyl phosphate + phosphate in the intracellular. undecaprenyl-diphosphate phosphohydrolase (EC 3.6.1.27), encoded by ML1297. KEGG R05627.
- undecaprenyldiphosphonato-N-acetylmuramoyl-L-alanyl-D-gamma-glutamyl-L-lysyl-D-alanyl-D-alanine + UMP(2-) ⇌ UDP-N-acetyl-alpha-D-muramoyl-L-alanyl-gamma-D-glutamyl-L-lysyl-D-alanyl-D-alanine + ditrans,octacis-undecaprenyl phosphate in the intracellular. UDPMurAc(oyl-L-Ala-D-gamma-Glu-L-Lys-D-Ala-D-Ala):undecaprenyl-phosphate phospho-N-acetylmuramoyl-pentapeptide-transferase (EC 2.7.8.13), encoded by ML0911. KEGG R05629.
- UDP-N-acetylmuramoyl-L-alanyl-D-glutamyl-6-carboxy-L-lysyl-D-alanyl-D-alanine + ditrans,octacis-undecaprenyl phosphate ⇌ N-acetylmuramoyl-L-alanyl-D-glutamyl-meso-2,6-diaminopimelyl-D-alanyl-D-alanine-diphosphoundecaprenol + UMP(2-) in the intracellular. UDP-N-acetylmuramoyl-L-alanyl-gamma-D-glutamyl-meso-2,6-diaminopimeloyl-D-alanyl-D-alanine:undecaprenyl-phosphate phospho-N-acetylmuramoyl-pentapeptide-transferase (EC 2.7.8.13), encoded by ML0911. KEGG R05630.
- H(+) + N-acetylmuramoyl-L-alanyl-D-glutamyl-meso-2,6-diaminopimelyl-D-alanyl-D-alanine-diphosphoundecaprenyl-N-acetylglucosamine + UDP ⇌ N-acetylmuramoyl-L-alanyl-D-glutamyl-meso-2,6-diaminopimelyl-D-alanyl-D-alanine-diphosphoundecaprenol + UDP-N-acetyl-alpha-D-glucosamine(2-) in the intracellular. UDP-N-acetyl-D-glucosamine:undecaprenyl-diphospho-N-acetylmuramoyl-L-alanyl-gamma-D-glutamyl-meso-2,6-diaminopimeloyl-D-alanyl-D-alanine 4-beta-N-acetylglucosaminlytransferase (EC 2.4.1.227), encoded by ML0914. KEGG R05032, R06174.
- UDP-N-acetyl-alpha-D-glucosamine(2-) + phosphoenolpyruvate ⇌ UDP-N-acetyl-3-O-(1-carboxylatovinyl)-alpha-D-glucosamine + phosphate in the intracellular. Phosphoenolpyruvate:UDP-N-acetyl-D-glucosamine 1-carboxyvinyl-transferase (EC 2.5.1.7), encoded by ML1150. KEGG R00660.
- H(+) + undecaprenyldiphosphonato-N-acetyl-(N-acetylglucosaminyl)muramoyl-L-alanyl-gamma-D-glutamyl-L-lysyl-D-alanyl-D-alanine + UDP ⇌ undecaprenyldiphosphonato-N-acetylmuramoyl-L-alanyl-D-gamma-glutamyl-L-lysyl-D-alanyl-D-alanine + UDP-N-acetyl-alpha-D-glucosamine(2-) in the intracellular. UDP-N-acetyl-D-glucosamine:N-acetyl-alpha-D-muramyl(oyl-L-Ala-gamma-D-Glu-L-Lys-D-Ala-D-Ala)-diphosphoundecaprenol 4-beta-N-acetylglucosaminlytransferase (EC 2.4.1.227), encoded by ML0914. KEGG R05662, R06173.
- [GlcNAc-(1->4)-Mur2Ac(oyl-L-Ala-g-D-Glu-A2pm-D-Ala-D-Ala)]n-diphosphoundecaprenol + Undecaprenyl diphosphate ⇌ [GlcNAc-(1->4)-Mur2Ac(oyl-L-Ala-g-D-Glu-A2pm-D-Ala-D-Ala)]n-diphosphoundecaprenol + N-acetylmuramoyl-L-alanyl-D-glutamyl-meso-2,6-diaminopimelyl-D-alanyl-D-alanine-diphosphoundecaprenyl-N-acetylglucosamine in the intracellular. [poly-N-acetyl-D-glucosaminyl-(1->4)-(N-acetyl-D-muramoylpentapeptide)]-diphosphoundecaprenol:[N-acetyl-D-glucosaminyl-(1->4)-N-acetyl-D-muramoylpentapeptide]-diphosphoundecaprenol polysaccharidetransferase (EC 2.4.1.129), encoded by ML0018. KEGG R04519, R06177.